# Metabolic pathways - Endosymbiont of unidentified scaly snail isolate Monju (part 6 of 6)
KEGG pathway enm01100
Organism: Endosymbiont of unidentified scaly snail isolate Monju (Prokaryotes > Bacteria > other Gammaproteobacteria > unclassified Gammaproteobacteria)
Genes are placed on KEGG's reference pathway by orthology. The organism may not use every step.

Further reactions
- 2-Polyprenyl-3-methyl-6-methoxy-1,4-benzoquinone <=> 2-Polyprenyl-3-methyl-5-hydroxy-6-methoxy-1,4-benzoquinone. 2-Polyprenyl-3-methyl-6-methoxy-1,4-benzoquinone + Reduced acceptor + Oxygen <=> 2-Polyprenyl-3-methyl-5-hydroxy-6-methoxy-1,4-benzoquinone + Acceptor + H2O (R08775, EC 1.14.13.-). Catalysed by 3-demethoxyubiquinol 3-hydroxylase: EBS_2346.
- Links Ubiquinol and Ubiquinone. 2 Ubiquinol + Oxygen + 4 H+ <=> 2 Ubiquinone + 2 H2O + 4 H+ (R11325, EC 7.1.1.7). Catalysed by cytochrome bd ubiquinol oxidase subunit I: cydA (EBS_0899).
- meso-2,6-Diaminoheptanedioate <=> UDP-N-acetylmuramoyl-L-alanyl-gamma-D-glutamyl-meso-2,6-diaminopimelate. ATP + UDP-N-acetylmuramoyl-L-alanyl-D-glutamate + meso-2,6-Diaminoheptanedioate <=> ADP + Orthophosphate + UDP-N-acetylmuramoyl-L-alanyl-gamma-D-glutamyl-meso-2,6-diaminopimelate (R02788, EC 6.3.2.13). Catalysed by UDP-N-acetylmuramoyl-L-alanyl-D-glutamate--2,6-diaminopimelate ligase: murE (EBS_0426).
- UDP-N-acetylmuramoyl-L-alanyl-gamma-D-glutamyl-meso-2,6-diaminopimelate <=> UDP-N-acetylmuramoyl-L-alanyl-D-glutamyl-6-carboxy-L-lysyl-D-alanyl-D-alanine. ATP + UDP-N-acetylmuramoyl-L-alanyl-gamma-D-glutamyl-meso-2,6-diaminopimelate + D-Alanyl-D-alanine <=> ADP + Orthophosphate + UDP-N-acetylmuramoyl-L-alanyl-D-glutamyl-6-carboxy-L-lysyl-D-alanyl-D-alanine (R04617, EC 6.3.2.10). Catalysed by UDP-N-acetylmuramoyl-tripeptide--D-alanyl-D-alanine ligase: murF (EBS_0427).
- UDP-N-acetylmuramoyl-L-alanyl-D-glutamyl-6-carboxy-L-lysyl-D-alanyl-D-alanine <=> Undecaprenyl-diphospho-N-acetylmuramoyl-L-alanyl-D-glutamyl-meso-2,6-diaminopimeloyl-D-alanyl-D-alanine. UDP-N-acetylmuramoyl-L-alanyl-D-glutamyl-6-carboxy-L-lysyl-D-alanyl-D-alanine + di-trans,poly-cis-Undecaprenyl phosphate <=> UMP + Undecaprenyl-diphospho-N-acetylmuramoyl-L-alanyl-D-glutamyl-meso-2,6-diaminopimeloyl-D-alanyl-D-alanine (R05630, EC 2.7.8.13). Catalysed by phospho-N-acetylmuramoyl-pentapeptide-transferase: murY (EBS_0428).
- Undecaprenyl-diphospho-N-acetylmuramoyl-L-alanyl-D-glutamyl-meso-2,6-diaminopimeloyl-D-alanyl-D-alanine <=> Undecaprenyl-diphospho-N-acetylmuramoyl-(N-acetylglucosamine)-L-alanyl-D-glutamyl-meso-2,6-diaminopimeloyl-D-alanyl-D-alanine. Undecaprenyl-diphospho-N-acetylmuramoyl-L-alanyl-D-glutamyl-meso-2,6-diaminopimeloyl-D-alanyl-D-alanine + UDP-N-acetyl-alpha-D-glucosamine <=> Undecaprenyl-diphospho-N-acetylmuramoyl-(N-acetylglucosamine)-L-alanyl-D-glutamyl-meso-2,6-diaminopimeloyl-D-alanyl-D-alanine + UDP (R05032, EC 2.4.1.227). Catalysed by UDP-N-acetylglucosamine--N-acetylmuramyl-(pentapeptide) pyrophosphoryl-undecaprenol N-acetylglucosamine transferase: murG (EBS_0431).
- UDP-glucose <=> D-Glucose 1-phosphate. UDP-glucose + H2O <=> UMP + D-Glucose 1-phosphate (R00287, EC 3.6.1.9). Catalysed by nucleoside triphosphate diphosphatase: rdgB.
- O-Succinyl-L-homoserine <=> L-Homocysteine. O-Succinyl-L-homoserine + Hydrogen sulfide <=> L-Homocysteine + Succinate (R01288, EC 2.5.1.-). Catalysed by O-succinylhomoserine sulfhydrylase: metZ (EBS_1215).
- Nicotinate D-ribonucleotide <=> Deamino-NAD+. Deamino-NAD+ + H2O <=> AMP + Nicotinate D-ribonucleotide (R03004, EC 3.6.1.9). Catalysed by nucleoside triphosphate diphosphatase: rdgB.
- Nicotinate D-ribonucleotide <=> Nicotinate D-ribonucleoside. Nicotinate D-ribonucleotide + H2O <=> Nicotinate D-ribonucleoside + Orthophosphate (R03346, EC 3.1.3.5). Catalysed by 5'/3'-nucleotidase: surE.
- NAD+ <=> NADP+. ATP + NAD+ <=> ADP + NADP+ (R00104, EC 2.7.1.23). Catalysed by NAD+ kinase: ppnK (EBS_1075).
- NAD+ <=> NADP+. NADPH + NAD+ <=> NADP+ + NADH (R00112, EC 1.6.1.1). Catalysed by NAD(P) transhydrogenase: sthA (EBS_1281).
- NAD+ <=> NADP+. NADPH + NAD+ + H+ <=> NADP+ + NADH + H+ (R13176, EC 7.1.1.1). Catalysed by proton-translocating NAD(P)+ transhydrogenase subunit beta: pntB (EBS_1376).
- dGDP <=> dGTP. dGTP + Pyruvate <=> dGDP + Phosphoenolpyruvate (R01858, EC 2.7.1.40). Catalysed by pyruvate kinase: pyk.
- dGDP <=> dGMP. ATP + dGMP <=> ADP + dGDP (R02090, EC 2.7.4.8). Catalysed by guanylate kinase: gmk.
- dCDP <=> dCMP. ATP + dCMP <=> ADP + dCDP (R01665, EC 2.7.4.25). Catalysed by CMP/dCMP kinase: cmk.
- dCDP <=> dCMP. dCDP + H2O <=> dCMP + Orthophosphate (R01667, EC 3.6.1.12). Catalysed by dCTP diphosphatase: mazG.
- GDP-D-mannuronate <=> (beta-D-Mannuronate)n. GDP-D-mannuronate + (beta-D-Mannuronate)n <=> (beta-D-Mannuronate)n + GDP (R08692, EC 2.4.1.33). Catalysed by mannuronan synthase: EBS_1359.
- L-Alanine <=> Pyruvate. L-Alanine + NAD+ + H2O <=> Pyruvate + Ammonia + NADH + H+ (R00396, EC 1.4.1.1). Catalysed by alanine dehydrogenase: ald (EBS_1547).
- L-Alanine <=> D-Alanine (R00401, EC 5.1.1.1). Catalysed by alanine racemase: alr (EBS_1011).
- D-Arginine <=> 5-Guanidino-2-oxopentanoate. D-Arginine + 2-Oxo acid <=> 5-Guanidino-2-oxopentanoate + D-Amino acid (R02924, EC 2.6.1.21). Catalysed by D-alanine transaminase: dat.
- Indole <=> L-Tryptophan. L-Serine + Indole <=> L-Tryptophan + H2O (R00674, EC 4.2.1.20). Catalysed by tryptophan synthase alpha chain: trpA; tryptophan synthase beta chain: trpB.
- Pyridoxal phosphate <=> Pyridoxamine phosphate. Pyridoxamine phosphate + H2O + Oxygen <=> Pyridoxal phosphate + Ammonia + Hydrogen peroxide (R00277, EC 1.4.3.5). Catalysed by pyridoxamine 5'-phosphate oxidase: EBS_1451.
- Thymine <=> Thymidine. Thymidine + Orthophosphate <=> Thymine + 2-Deoxy-D-ribose 1-phosphate (R01570, EC 2.4.2.4). Catalysed by thymidine phosphorylase: deoA (EBS_0373).
- dTTP <=> dTMP. dTTP + H2O <=> dTMP + Diphosphate (R11323, EC 3.6.1.9, 3.6.1.-). Catalysed by nucleoside triphosphate diphosphatase: rdgB; nucleoside triphosphate pyrophosphatase: EBS_2277.
- Thymidine <=> dTMP. dTMP + H2O <=> Thymidine + Orthophosphate (R01569, EC 3.1.3.5). Catalysed by 5'/3'-nucleotidase: surE.
- 7,8-Diaminononanoate <=> 8-Amino-7-(carboxyamino)nonanoate. 7,8-Diaminononanoate + CO2 <=> 8-Amino-7-(carboxyamino)nonanoate (R12933, EC 6.3.3.3). Catalysed by dethiobiotin synthetase: bioD.
- 3-Hydroxypimeloyl-CoA <=> 3-Oxopimeloyl-CoA. 3-Hydroxypimeloyl-CoA + NAD+ <=> 3-Oxopimeloyl-CoA + NADH + H+ (R05305, EC 1.1.1.35). Catalysed by 3-hydroxyacyl-CoA dehydrogenase / enoyl-CoA hydratase / 3-hydroxybutyryl-CoA epimerase: EBS_1158.
- Biotin <=> Biotinyl-5'-AMP. ATP + Biotin <=> Diphosphate + Biotinyl-5'-AMP (R01074, EC 6.3.4.15). Catalysed by BirA family transcriptional regulator, biotin operon repressor / biotin---[acetyl-CoA-carboxylase] ligase: birA (EBS_2031).
- Biotinyl-5'-AMP <=> Holo-[carboxylase]. Biotinyl-5'-AMP + Apo-[carboxylase] <=> AMP + Holo-[carboxylase] (R05145, EC 6.3.4.15). Catalysed by BirA family transcriptional regulator, biotin operon repressor / biotin---[acetyl-CoA-carboxylase] ligase: birA.
- HCO3- <=> CO2. HCO3- + H+ <=> CO2 + H2O (R10092, EC 4.2.1.1). Catalysed by carbonic anhydrase: cynT (EBS_1998).
- Maltose <=> D-Glucose. Amylose + n D-Glucose <=> n Maltose (R05196, EC 2.4.1.25). Catalysed by 4-alpha-glucanotransferase: malQ.
- S-Adenosyl-L-homocysteine <=> S-Inosyl-L-homocysteine. S-Adenosyl-L-homocysteine + H2O <=> S-Inosyl-L-homocysteine + Ammonia (R00193, EC 3.5.4.28). Catalysed by 5-methylthioadenosine/S-adenosylhomocysteine deaminase: EBS_1311.
- 7,8-Dihydrobiopterin <=> Biopterin. 7,8-Dihydrobiopterin + NADP+ <=> Biopterin + NADPH + H+ (R12644, EC 1.5.1.33). Catalysed by pteridine reductase: EBS_0539.
- Tetrahydrobiopterin <=> Biopterin. Tetrahydrobiopterin + 2 NADP+ <=> Biopterin + 2 NADPH + 2 H+ (R01812, EC 1.5.1.33). Catalysed by pteridine reductase: EBS_0539.
- Tetrahydrobiopterin <=> 7,8-Dihydrobiopterin. Tetrahydrobiopterin + NADP+ <=> 7,8-Dihydrobiopterin + NADPH + H+ (R11765, EC 1.5.1.3, 1.5.1.33). Catalysed by dihydrofolate reductase: folA; pteridine reductase: EBS_0539.
- O-Acetyl-L-serine <=> S-Sulfo-L-cysteine. O-Acetyl-L-serine + Thiosulfate <=> S-Sulfo-L-cysteine + Acetate (R03132, EC 2.5.1.144). Catalysed by S-sulfo-L-cysteine synthase (O-acetyl-L-serine-dependent): cysM (EBS_1176).
- Reduced FMN <=> Prenylated FMNH2. Dimethylallyl phosphate + Reduced FMN <=> Prenylated FMNH2 + Orthophosphate (R11225, EC 2.5.1.129). Catalysed by flavin prenyltransferase: ubiX.
- Molybdoenzyme molybdenum cofactor <=> Guanylyl molybdenum cofactor. Molybdoenzyme molybdenum cofactor + GTP <=> Guanylyl molybdenum cofactor + Diphosphate (R11581, EC 2.7.7.77). Catalysed by molybdenum cofactor guanylyltransferase: mobA (EBS_0988).
- Propanoate <=> Propanoyl-CoA. ATP + Propanoate + CoA <=> AMP + Diphosphate + Propanoyl-CoA (R00925, EC 6.2.1.1, 6.2.1.17). Catalysed by acetyl-CoA synthetase: acs; propionyl-CoA synthetase: prpE (EBS_1268).
- D-Tagatose 6-phosphate <=> D-Tagatose 1,6-bisphosphate. D-Tagatose 6-phosphate + ATP <=> D-Tagatose 1,6-bisphosphate + ADP (R03236, EC 2.7.1.11). Catalysed by ATP-dependent phosphofructokinase / diphosphate-dependent phosphofructokinase: pfk.
- myo-Inositol 4-phosphate <=> myo-Inositol. myo-Inositol 4-phosphate + H2O <=> myo-Inositol + Orthophosphate (R01186, EC 3.1.3.25). Catalysed by myo-inositol-1(or 4)-monophosphatase: EBS_0547, EBS_0943.
- 1D-myo-Inositol 3-phosphate <=> CDP-1L-myo-inositol. CTP + 1D-myo-Inositol 3-phosphate <=> Diphosphate + CDP-1L-myo-inositol (R09669, EC 2.7.7.74). Catalysed by 1L-myo-inositol 1-phosphate cytidylyltransferase / CDP-L-myo-inositol myo-inositolphosphotransferase: EBS_0412.
- CDP-1L-myo-inositol <=> Bis(1L-myo-inositol)-3,1'-phosphate 1-phosphate. CDP-1L-myo-inositol + 1D-myo-Inositol 3-phosphate <=> CMP + Bis(1L-myo-inositol)-3,1'-phosphate 1-phosphate (R09670, EC 2.7.8.34). Catalysed by 1L-myo-inositol 1-phosphate cytidylyltransferase / CDP-L-myo-inositol myo-inositolphosphotransferase: EBS_0412.
- N-Carbamoylputrescine <=> Putrescine. N-Carbamoylputrescine + H2O <=> Putrescine + CO2 + Ammonia (R01152, EC 3.5.1.53). Catalysed by N-carbamoylputrescine amidase: aguB (EBS_1532).
- 3'-Phosphoadenylyl sulfate <=> Adenylyl sulfate. 3'-Phosphoadenylyl sulfate + H2O <=> Adenylyl sulfate + Orthophosphate (R00508, EC 3.1.3.7). Catalysed by 3'(2'), 5'-bisphosphate nucleotidase: cysQ (EBS_2286).
- UDP-L-arabinose <=> UDP-L-arabinofuranose (R09009, EC 5.4.99.9). Catalysed by UDP-galactopyranose mutase: glf.
- sn-Glycerol 3-phosphate <=> Glycerone phosphate. sn-Glycerol 3-phosphate + NAD+ <=> Glycerone phosphate + NADH + H+ (R00842, EC 1.1.1.94). Catalysed by glycerol-3-phosphate dehydrogenase (NAD(P)+): gpsA (EBS_0057).
- sn-Glycerol 3-phosphate <=> Glycerone phosphate. sn-Glycerol 3-phosphate + NADP+ <=> Glycerone phosphate + NADPH + H+ (R00844, EC 1.1.1.94). Catalysed by glycerol-3-phosphate dehydrogenase (NAD(P)+): gpsA.
- sn-Glycerol 3-phosphate <=> Glycerone phosphate. sn-Glycerol 3-phosphate + FAD <=> Glycerone phosphate + FADH2 (R00848, EC 1.1.5.3). Catalysed by glycerol-3-phosphate dehydrogenase subunit C: EBS_0754.
- sn-Glycerol 3-phosphate <=> 1-Acyl-sn-glycerol 3-phosphate. Acyl phosphate + sn-Glycerol 3-phosphate <=> 1-Acyl-sn-glycerol 3-phosphate + Orthophosphate (R12241, EC 2.3.1.275). Catalysed by acyl phosphate:glycerol-3-phosphate acyltransferase: plsY (EBS_0536).
- 1,2-Diacyl-sn-glycerol <=> Phosphatidate. ATP + 1,2-Diacyl-sn-glycerol <=> ADP + Phosphatidate (R02240, EC 2.7.1.107). Catalysed by diacylglycerol kinase (ATP): dgkA (EBS_2317).
- CDP-diacylglycerol <=> Phosphatidylglycerophosphate. CDP-diacylglycerol + sn-Glycerol 3-phosphate <=> CMP + Phosphatidylglycerophosphate (R01801, EC 2.7.8.5). Catalysed by CDP-diacylglycerol---glycerol-3-phosphate 3-phosphatidyltransferase: EBS_1108.
- Phosphatidylglycerophosphate <=> Phosphatidylglycerol. Phosphatidylglycerophosphate + H2O <=> Phosphatidylglycerol + Orthophosphate (R02029, EC 3.1.3.27). Catalysed by phosphatidylglycerophosphatase A: pgpA (EBS_1620).
- CDP-diacylglycerol + Phosphatidylglycerol <=> Cardiolipin. Phosphatidylglycerol + CDP-diacylglycerol <=> Cardiolipin + CMP (R02030, EC 2.7.8.41). Catalysed by cardiolipin synthase (CMP-forming): EBS_0738.
- D-Glucose 6-phosphate <=> D-Glucose. ATP + D-Glucose <=> ADP + D-Glucose 6-phosphate (R00299, EC 2.7.1.2). Catalysed by glucokinase: glk.
- D-Glucose 6-phosphate <=> D-Fructose 6-phosphate (R00771, EC 5.3.1.9). Catalysed by glucose-6-phosphate isomerase: pgi.
- D-Glucose 6-phosphate <=> 1D-myo-Inositol 3-phosphate (R07324, EC 5.5.1.4). Catalysed by myo-inositol-1-phosphate synthase: EBS_0411.
- D-Ornithine <=> 5-Amino-2-oxopentanoic acid. D-Ornithine + 2-Oxo acid <=> 5-Amino-2-oxopentanoic acid + D-Amino acid (R02459, EC 2.6.1.21). Catalysed by D-alanine transaminase: dat.
- Cys-Gly <=> Glycine + L-Cysteine. Cys-Gly + H2O <=> L-Cysteine + Glycine (R00899, EC 3.4.11.1, 3.4.11.2). Catalysed by leucyl aminopeptidase: pepA (EBS_1477); aminopeptidase N: pepN (EBS_0825).
- Glutathione <=> R-S-Glutathione. RX + Glutathione <=> Halide + R-S-Glutathione (R03522, EC 2.5.1.18). Catalysed by glutathione S-transferase: gst (EBS_2394).
- R-S-Cysteinylglycine <=> S-Substituted L-cysteine. R-S-Cysteinylglycine + H2O <=> S-Substituted L-cysteine + Glycine (R04951, EC 3.4.11.1, 3.4.11.2). Catalysed by leucyl aminopeptidase: pepA; aminopeptidase N: pepN.
- Glutathione disulfide <=> Glutathione. 2 Glutathione + NADP+ <=> Glutathione disulfide + NADPH + H+ (R00115, EC 1.8.1.7). Catalysed by glutathione reductase (NADPH): gor (EBS_0325).
- Glutathione disulfide <=> Glutathione. 2 Glutathione + ROOH <=> Glutathione disulfide + H2O + ROH (R12578, EC 1.11.1.27). Catalysed by glutathione-dependent peroxiredoxin: EBS_0324.
- Peptide <=> L-Proline. Peptide + H2O <=> L-Proline + Peptide (R00135, EC 3.4.11.5). Catalysed by proline iminopeptidase: pip (EBS_0513).
- Trithionate <=> HSO3-. Trithionate + HO- + NAD+ + 2 H2O <=> 3 HSO3- + NADH + H+ (R00295, EC 1.8.1.22). Catalysed by dissimilatory sulfite reductase alpha subunit: dsrA; dissimilatory sulfite reductase beta subunit: dsrB; dissimilatory sulfite reductase flavoprotein subunit: dsrL.
- L-Asparagine <=> L-Aspartate. ATP + L-Aspartate + L-Glutamine + H2O <=> AMP + Diphosphate + L-Asparagine + L-Glutamate (R00578, EC 6.3.5.4). Catalysed by asparagine synthase (glutamine-hydrolysing): asnB (EBS_0509).
- ITP <=> IMP. ITP + H2O <=> IMP + Diphosphate (R00720, EC 3.6.1.66). Catalysed by XTP/dITP diphosphohydrolase: EBS_2063; nucleoside triphosphate diphosphatase: rdgB.
- ITP <=> IDP. ATP + IDP <=> ADP + ITP (R00722, EC 2.7.4.6). Catalysed by nucleoside-diphosphate kinase: ndk.
- ADP-ribose <=> D-Ribose 5-phosphate. ADP-ribose + H2O <=> AMP + D-Ribose 5-phosphate (R01054, EC 3.6.1.13, 3.6.1.-). Catalysed by ADP-ribose diphosphatase: nudF (EBS_1087).
- Acyl-[acyl-carrier protein] <=> trans-2,3-Dehydroacyl-[acyl-carrier protein]. Acyl-[acyl-carrier protein] + NADP+ <=> trans-2,3-Dehydroacyl-[acyl-carrier protein] + NADPH + H+ (R01404, EC 1.3.1.10). Catalysed by enoyl-[acyl-carrier protein] reductase I: fabI.
- Deoxycytidine <=> dCMP. dCMP + H2O <=> Deoxycytidine + Orthophosphate (R01664, EC 3.1.3.5). Catalysed by 5'/3'-nucleotidase: surE.
- Pyridoxal <=> Pyridoxamine. Pyridoxamine + H2O + Oxygen <=> Pyridoxal + Ammonia + Hydrogen peroxide (R01710, EC 1.4.3.5). Catalysed by pyridoxamine 5'-phosphate oxidase: EBS_1451.
- Pyridoxal <=> Pyridoxine. Pyridoxine + Oxygen <=> Pyridoxal + Hydrogen peroxide (R01711, EC 1.4.3.5). Catalysed by pyridoxamine 5'-phosphate oxidase: EBS_1451.
- (R)-S-Lactoylglutathione <=> (R)-Lactate. (R)-S-Lactoylglutathione + H2O <=> Glutathione + (R)-Lactate (R01736, EC 3.1.2.6). Catalysed by hydroxyacylglutathione hydrolase: gloB (EBS_1803).
- O-Acetyl-L-homoserine <=> L-Homoserine. Acetyl-CoA + L-Homoserine <=> CoA + O-Acetyl-L-homoserine (R01776, EC 2.3.1.31). Catalysed by homoserine O-succinyltransferase/O-acetyltransferase: metA.
- Nicotinamide-beta-riboside <=> Nicotinamide D-ribonucleotide. Nicotinamide D-ribonucleotide + H2O <=> Nicotinamide-beta-riboside + Orthophosphate (R02323, EC 3.1.3.5). Catalysed by 5'/3'-nucleotidase: surE.
- Nicotinamide D-ribonucleotide <=> NAD+. NAD+ + H2O <=> AMP + Nicotinamide D-ribonucleotide (R00103, EC 3.6.1.9). Catalysed by nucleoside triphosphate diphosphatase: rdgB.
- Nicotinamide D-ribonucleotide <=> NAD+. ATP + Nicotinamide D-ribonucleotide <=> Diphosphate + NAD+ (R00137, EC 2.7.7.18). Catalysed by nicotinate-nucleotide adenylyltransferase: nadD.
- Nicotinamide D-ribonucleotide <=> Nicotinate D-ribonucleotide. Nicotinamide D-ribonucleotide + H2O <=> Nicotinate D-ribonucleotide + Ammonia (R02322, EC 3.5.1.42). Catalysed by nicotinamide-nucleotide amidase: cinA (EBS_1461).
- Deoxyuridine <=> dUMP. dUMP + H2O <=> Deoxyuridine + Orthophosphate (R02102, EC 3.1.3.5). Catalysed by 5'/3'-nucleotidase: surE.
- Deoxyuridine <=> Uracil. Deoxyuridine + Orthophosphate <=> Uracil + 2-Deoxy-D-ribose 1-phosphate (R02484, EC 2.4.2.4). Catalysed by thymidine phosphorylase: deoA.
- (R)-S-Lactoylglutathione <=> Methylglyoxal. (R)-S-Lactoylglutathione <=> Glutathione + Methylglyoxal (R02530, EC 4.4.1.5). Catalysed by lactoylglutathione lyase: gloA (EBS_0125).
- beta-D-Fructose 6-phosphate <=> alpha-D-Glucose 6-phosphate. alpha-D-Glucose 6-phosphate <=> beta-D-Fructose 6-phosphate (R02740, EC 5.3.1.9). Catalysed by glucose-6-phosphate isomerase: pgi.
- 3-Oxoacyl-[acyl-carrier protein] <=> (3R)-3-Hydroxyacyl-[acyl-carrier protein]. (3R)-3-Hydroxyacyl-[acyl-carrier protein] + NADP+ <=> 3-Oxoacyl-[acyl-carrier protein] + NADPH + H+ (R02767, EC 1.1.1.100). Catalysed by 3-oxoacyl-[acyl-carrier protein] reductase: EBS_1199.
- (3R)-3-Hydroxyacyl-[acyl-carrier protein] <=> trans-2,3-Dehydroacyl-[acyl-carrier protein]. (3R)-3-Hydroxyacyl-[acyl-carrier protein] <=> trans-2,3-Dehydroacyl-[acyl-carrier protein] + H2O (R10208, EC 4.2.1.59). Catalysed by 3-hydroxyacyl-[acyl-carrier protein] dehydratase / trans-2-decenoyl-[acyl-carrier protein] isomerase: fabA; 3-hydroxyacyl-[acyl-carrier-protein] dehydratase: fabZ.
- UDP-N-acetylmuramoyl-L-alanine <=> UDP-N-acetylmuramoyl-L-alanyl-D-glutamate. ATP + UDP-N-acetylmuramoyl-L-alanine + D-Glutamate <=> ADP + Orthophosphate + UDP-N-acetylmuramoyl-L-alanyl-D-glutamate (R02783, EC 6.3.2.9). Catalysed by UDP-N-acetylmuramoylalanine--D-glutamate ligase: murD (EBS_0429).
- UDP-N-acetylmuramoyl-L-alanyl-gamma-D-glutamyl-L-lysine <=> UDPMurNAc(oyl-L-Ala-D-gamma-Glu-L-Lys-D-Ala-D-Ala). ATP + UDP-N-acetylmuramoyl-L-alanyl-gamma-D-glutamyl-L-lysine + D-Alanyl-D-alanine <=> ADP + Orthophosphate + UDPMurNAc(oyl-L-Ala-D-gamma-Glu-L-Lys-D-Ala-D-Ala) (R04573, EC 6.3.2.10). Catalysed by UDP-N-acetylmuramoyl-tripeptide--D-alanyl-D-alanine ligase: murF.
- UDPMurNAc(oyl-L-Ala-D-gamma-Glu-L-Lys-D-Ala-D-Ala) <=> MurAc(oyl-L-Ala-D-gamma-Glu-L-Lys-D-Ala-D-Ala)-diphospho-undecaprenol. UDPMurNAc(oyl-L-Ala-D-gamma-Glu-L-Lys-D-Ala-D-Ala) + di-trans,poly-cis-Undecaprenyl phosphate <=> UMP + MurAc(oyl-L-Ala-D-gamma-Glu-L-Lys-D-Ala-D-Ala)-diphospho-undecaprenol (R05629, EC 2.7.8.13). Catalysed by phospho-N-acetylmuramoyl-pentapeptide-transferase: murY.
- MurAc(oyl-L-Ala-D-gamma-Glu-L-Lys-D-Ala-D-Ala)-diphospho-undecaprenol <=> Undecaprenyl-diphospho-N-acetylmuramoyl-(N-acetylglucosamine)-L-alanyl-gamma-D-glutamyl-L-lysyl-D-alanyl-D-alanine. MurAc(oyl-L-Ala-D-gamma-Glu-L-Lys-D-Ala-D-Ala)-diphospho-undecaprenol + UDP-N-acetyl-alpha-D-glucosamine <=> Undecaprenyl-diphospho-N-acetylmuramoyl-(N-acetylglucosamine)-L-alanyl-gamma-D-glutamyl-L-lysyl-D-alanyl-D-alanine + UDP (R05662, EC 2.4.1.227). Catalysed by UDP-N-acetylglucosamine--N-acetylmuramyl-(pentapeptide) pyrophosphoryl-undecaprenol N-acetylglucosamine transferase: murG.
- XTP <=> Xanthosine 5'-phosphate. XTP + H2O <=> Xanthosine 5'-phosphate + Diphosphate (R02720, EC 3.6.1.66). Catalysed by XTP/dITP diphosphohydrolase: EBS_2063.
- Pantetheine <=> Pantetheine 4'-phosphate. ATP + Pantetheine <=> ADP + Pantetheine 4'-phosphate (R02971, EC 2.7.1.33). Catalysed by type III pantothenate kinase: coaX.
- UDP-N-acetylmuramoyl-L-alanine <=> UDP-N-acetylmuramate. ATP + UDP-N-acetylmuramate + L-Alanine <=> ADP + Orthophosphate + UDP-N-acetylmuramoyl-L-alanine (R03193, EC 6.3.2.8). Catalysed by UDP-N-acetylmuramate--alanine ligase: murC (EBS_0432).
- 3'-AMP <=> Adenosine. 3'-AMP + H2O <=> Adenosine + Orthophosphate (R01562, EC 3.1.3.6). Catalysed by 5'/3'-nucleotidase: surE.
- 3'-UMP <=> Uridine. 3'-UMP + H2O <=> Uridine + Orthophosphate (R01877, EC 3.1.3.6). Catalysed by 5'/3'-nucleotidase: surE.
- Carbamate <=> Carbamoyl phosphate. ATP + Carbamate <=> ADP + Carbamoyl phosphate (R01395, EC 6.3.5.5). Catalysed by carbamoyl-phosphate synthase large subunit: EBS_1513; carbamoyl-phosphate synthase small subunit: carA.
- Hydrogen selenide <=> Selenophosphoric acid. ATP + Hydrogen selenide + H2O <=> AMP + Selenophosphoric acid + Orthophosphate (R03595, EC 2.7.9.3). Catalysed by selenide, water dikinase: selD (EBS_1368).
- Glutaminyl-tRNA <=> L-Glutamine. ATP + L-Glutamine + tRNA(Gln) <=> AMP + Diphosphate + Glutaminyl-tRNA (R03652, EC 6.1.1.18). Catalysed by glutaminyl-tRNA synthetase: glnS (EBS_1132).
- Phylloquinone <=> Phylloquinol. Phylloquinone + NADH + H+ <=> Phylloquinol + NAD+ (R03816, EC 1.6.5.2). Catalysed by NAD(P)H dehydrogenase (quinone): wrbA.
- Glutaminyl-tRNA <=> L-Glutamyl-tRNA(Gln). Glutaminyl-tRNA + L-Glutamate + Orthophosphate + ADP <=> L-Glutamyl-tRNA(Gln) + L-Glutamine + ATP + H2O (R03905, EC 6.3.5.7). Catalysed by aspartyl-tRNA(Asn)/glutamyl-tRNA(Gln) amidotransferase subunit A: gatA (EBS_0149); aspartyl-tRNA(Asn)/glutamyl-tRNA(Gln) amidotransferase subunit B: gatB (EBS_0150); aspartyl-tRNA(Asn)/glutamyl-tRNA(Gln) amidotransferase subunit C: gatC (EBS_0148).
- 3'-CMP <=> Cytidine. 3'-CMP + H2O <=> Cytidine + Orthophosphate (R02370, EC 3.1.3.6). Catalysed by 5'/3'-nucleotidase: surE.
- 3-Hydroxyisovaleryl-CoA <=> 3-Methylcrotonyl-CoA. 3-Hydroxyisovaleryl-CoA <=> 3-Methylcrotonyl-CoA + H2O (R04137, EC 4.2.1.17). Catalysed by 3-hydroxyacyl-CoA dehydrogenase / enoyl-CoA hydratase / 3-hydroxybutyryl-CoA epimerase: EBS_1158.
- (2S,3S)-3-Hydroxy-2-methylbutanoyl-CoA <=> 2-Methylacetoacetyl-CoA. (2S,3S)-3-Hydroxy-2-methylbutanoyl-CoA + NAD+ <=> 2-Methylacetoacetyl-CoA + NADH + H+ (R04203, EC 1.1.1.35). Catalysed by 3-hydroxyacyl-CoA dehydrogenase / enoyl-CoA hydratase / 3-hydroxybutyryl-CoA epimerase: EBS_1158.
- (2S,3S)-3-Hydroxy-2-methylbutanoyl-CoA <=> 2-Methylbut-2-enoyl-CoA. (2S,3S)-3-Hydroxy-2-methylbutanoyl-CoA <=> 2-Methylbut-2-enoyl-CoA + H2O (R04204, EC 4.2.1.17). Catalysed by 3-hydroxyacyl-CoA dehydrogenase / enoyl-CoA hydratase / 3-hydroxybutyryl-CoA epimerase: EBS_1158.
- Phenylpropanoate <=> cis-3-(Carboxy-ethyl)-3,5-cyclo-hexadiene-1,2-diol. Phenylpropanoate + Oxygen + NADH + H+ <=> cis-3-(Carboxy-ethyl)-3,5-cyclo-hexadiene-1,2-diol + NAD+ (R06782, EC 1.14.12.19). Catalysed by 3-phenylpropionate/trans-cinnamate dioxygenase ferredoxin component: hcaC.
- Selenohomocysteine <=> L-Selenomethionine. Selenohomocysteine + 5-Methyltetrahydropteroyltri-L-glutamate <=> L-Selenomethionine + Tetrahydropteroyltri-L-glutamate (R09365, EC 2.1.1.13, 2.1.1.14). Catalysed by 5-methyltetrahydrofolate--homocysteine methyltransferase: metH; 5-methyltetrahydropteroyltriglutamate--homocysteine methyltransferase: metE.
- L-Selenomethionine <=> Selenomethionyl-tRNA(Met). ATP + L-Selenomethionine + tRNA(Met) <=> AMP + Diphosphate + Selenomethionyl-tRNA(Met) (R04773, EC 6.1.1.10). Catalysed by methionyl-tRNA synthetase: metG (EBS_0501).
- Guanosine 3'-phosphate <=> Guanosine. Guanosine 3'-phosphate + H2O <=> Guanosine + Orthophosphate (R02148, EC 3.1.3.6). Catalysed by 5'/3'-nucleotidase: surE.
- Chloroacetic acid <=> Glycolate. Chloroacetic acid + H2O <=> Glycolate + Hydrochloric acid (R05287, EC 3.8.1.2). Catalysed by 2-haloacid dehalogenase: EBS_1151.
- (S)-2-Aminobutanoate <=> 2-Oxobutanoate. (S)-2-Aminobutanoate + 2-Oxoglutarate <=> 2-Oxobutanoate + L-Glutamate (R10991, EC 2.6.1.42). Catalysed by branched-chain amino acid aminotransferase: EBS_1057, EBS_1955.
- (S)-2-Aminobutanoate <=> gamma-L-Glutamyl-L-2-aminobutyrate. ATP + L-Glutamate + (S)-2-Aminobutanoate <=> ADP + Orthophosphate + gamma-L-Glutamyl-L-2-aminobutyrate (R10993, EC 6.3.2.2). Catalysed by glutamate---cysteine ligase: gshA.
- gamma-L-Glutamyl-L-2-aminobutyrate <=> Ophthalmate. ATP + gamma-L-Glutamyl-L-2-aminobutyrate + Glycine <=> ADP + Orthophosphate + Ophthalmate (R10994, EC 6.3.2.3). Catalysed by glutathione synthase: gshB.
- H. pylori KDO2-lipid IVA <=> Stearoyl-KDO2-lipid IVA. Octadecanoyl-[acyl-carrier protein] + H. pylori KDO2-lipid IVA <=> Stearoyl-KDO2-lipid IVA + Acyl-carrier protein (R12193, EC 2.3.1.-). Catalysed by Kdo2-lipid IVA lauroyltransferase/acyltransferase: EBS_1641, EBS_1933.
- Acyl-[acyl-carrier protein] <=> Acyl phosphate. Acyl-[acyl-carrier protein] + Orthophosphate <=> Acyl phosphate + Acyl-carrier protein (R12240, EC 2.3.1.274). Catalysed by phosphate acyltransferase: plsX (EBS_1202).
- Acyl-[acyl-carrier protein] + Malonyl-[acyl-carrier protein] <=> 3-Oxoacyl-[acyl-carrier protein] + CO2 + Acyl-carrier protein (R02768, EC 2.3.1.179). Catalysed by 3-oxoacyl-[acyl-carrier-protein] synthase II: fabF.

Other genes on the map
- EBS_0250: cytochrome c oxidase, cbb3-type, subunit I [K00404; EC 7.1.1.9]
- EBS_1341: cytochrome c oxidase cbb3-type subunit I [K00404; EC 7.1.1.9]
- EBS_0251: cytochrome c oxidase, cbb3-type, subunit II [K00405]
- EBS_1342: cytochrome c oxidase cbb3-type subunit II [K00405]
- EBS_0253: cytochrome c oxidase, cbb3-type, subunit III [K00406]
- EBS_1344: cytochrome c oxidase cbb3-type subunit III [K00406]
- EBS_1343: cytochrome c oxidase cbb3-type subunit IV [K00407]
- petA (EBS_2185): ubiquinol-cytochrome c reductase iron-sulfur subunit [K00411; EC 7.1.1.8]
- petB (EBS_2184): ubiquinol-cytochrome c reductase cytochrome b subunit [K00412]
- petC (EBS_2183): ubiquinol-cytochrome c reductase cytochrome c1 subunit [K00413]
- desC (EBS_0286): stearoyl-CoA desaturase [K00507; EC 1.14.19.1]
- atpB (EBS_2389): F-type H+-transporting ATPase subunit a [K02108]
- atpF (EBS_2387): F-type H+-transporting ATPase subunit b [K02109]
- atpE (EBS_2388): F-type H+-transporting ATPase subunit c [K02110]
- atpA (EBS_2385): F-type H+-transporting ATPase subunit alpha [K02111; EC 7.1.2.2, 7.2.2.1]
- atpD (EBS_2383): F-type H+-transporting ATPase subunit beta [K02112; EC 7.1.2.2, 7.2.2.1]
- atpH (EBS_2386): F-type H+-transporting ATPase subunit delta [K02113]
- atpC (EBS_2382): F-type H+-transporting ATPase subunit epsilon [K02114]
- atpG (EBS_2384): F-type H+-transporting ATPase subunit gamma [K02115]
- coxD (EBS_0244): cytochrome c oxidase assembly protein subunit [K02258]
- coxA (EBS_0243): cytochrome c oxidase subunit I [K02274; EC 7.1.1.9]
- coxC (EBS_0245): cytochrome c oxidase subunit III [K02276; EC 7.1.1.9]
- EBS_1568: conserved hypothetical protein [K02277; EC 7.1.1.9]
- ftsI (EBS_0425): cell division protein FtsI [K03587; EC 3.4.16.4]
- EBS_0790: penicillin-binding protein 1B [K05365; EC 2.4.99.28, 3.4.16.4]
- mrcA (EBS_2360): penicillin-binding protein 1A [K05366; EC 2.4.99.28, 3.4.16.4]
- mrdA (EBS_0144): penicillin-binding protein 2 [K05515; EC 3.4.16.4]
- dacC (EBS_0140): D-alanyl-D-alanine carboxypeptidase [K07258; EC 3.4.16.4]
- EBS_2070: cytochrome c, class I [K08738]
- EBS_0365: conserved hypothetical protein [K24843]

Modules complete in this genome
- Valine/isoleucine biosynthesis, pyruvate => valine / 2-oxobutanoate => isoleucine (M00019)
- Serine biosynthesis, glycerate-3P => serine (M00020)
- Shikimate pathway, phosphoenolpyruvate + erythrose-4P => chorismate (M00022)
- Tryptophan biosynthesis, chorismate => tryptophan (M00023)
- Riboflavin biosynthesis, plants and bacteria, GTP => riboflavin/FMN/FAD (M00125)
- Tetrahydrofolate biosynthesis, GTP => THF (M00126)
- Histidine biosynthesis, PRPP => histidine (M00026)
- Ornithine biosynthesis, glutamate => ornithine (M00028)
- De novo purine biosynthesis, PRPP + glutamine => IMP (M00048)
- Adenine ribonucleotide biosynthesis, IMP => ADP,ATP (M00049)
- Guanine ribonucleotide biosynthesis, IMP => GDP,GTP (M00050)
- Pyrimidine ribonucleotide biosynthesis, UMP => UDP/UTP,CDP/CTP (M00052)
- Cytochrome c oxidase, cbb3-type (M00156)
- Deoxyribonucleotide biosynthesis, ADP/GDP/CDP/UDP => dATP/dGTP/dCTP/dUTP (M00053)
- beta-Oxidation, acyl-CoA synthesis (M00086)
- CMP-KDO biosynthesis, ribulose-5P => CMP-KDO (M00063)
- NADH:quinone oxidoreductase, prokaryotes (M00144)
- Succinate dehydrogenase, prokaryotes (M00149)
- Citrate cycle, first carbon oxidation, oxaloacetate => 2-oxoglutarate (M00010)
- Citrate cycle, second carbon oxidation, 2-oxoglutarate => oxaloacetate (M00011)
- Glyoxylate cycle (M00012)
- Glycolysis, core module involving three-carbon compounds (M00002)
- PRPP biosynthesis, ribose-5P => PRPP (M00005)
- Pentose phosphate pathway, oxidative phase, glucose-6P => ribulose-5P (M00006)
- Glycolysis (Embden-Meyerhof pathway), glucose => pyruvate (M00001)
- NAD biosynthesis, aspartate => quinolinate => NAD (M00115)
- Glutathione biosynthesis, glutamate => glutathione (M00118)
- Citrate cycle (TCA cycle, Krebs cycle) (M00009)
- Proline biosynthesis, glutamate => proline (M00015)
- Lysine biosynthesis, succinyl-DAP pathway, aspartate => lysine (M00016)
- Coenzyme A biosynthesis, pantothenate => CoA (M00120)
- Heme biosynthesis, plants and bacteria, glutamate => heme (M00121)
- Biotin biosynthesis, pimeloyl-ACP/CoA => biotin (M00123)
- Cytochrome bc1 complex respiratory unit (M00151)
- UDP-Glc biosynthesis, Glc => UDP-Glc (M00549)
- Glycine cleavage system (M00621)
- Assimilatory nitrate reduction, nitrate => ammonia (M00531)
- Sulfur oxidation, SOX system, thiosulfate => sulfate (M00595)
- Isoleucine biosynthesis, threonine => 2-oxobutanoate => isoleucine (M00570)
- Pimeloyl-ACP biosynthesis, BioC-BioH pathway, malonyl-ACP => pimeloyl-ACP (M00572)
- F-type ATPase, prokaryotes and chloroplasts (M00157)
- Leucine biosynthesis, 2-oxoisovalerate => 2-oxoisocaproate (M00432)
- Fatty acid biosynthesis, initiation (M00082)
- Fatty acid biosynthesis, elongation (M00083)
- Dissimilatory sulfate reduction, sulfate => H2S (M00596)
- CAM (Crassulacean acid metabolism), dark (M00168)
- Pyruvate oxidation, pyruvate => acetyl-CoA (M00307)
- Phosphatidylethanolamine (PE) biosynthesis, PA => PS => PE (M00093)
- Arginine biosynthesis, ornithine => arginine (M00844)
- Siroheme biosynthesis, glutamyl-tRNA => siroheme (M00846)
- Glycogen biosynthesis, glucose-1P => glycogen/starch (M00854)
- Lipoic acid biosynthesis, plants and bacteria, octanoyl-ACP => dihydrolipoyl-E2/H (M00881)
- Molybdenum cofactor biosynthesis, GTP => molybdenum cofactor (M00880)
- Pyrimidine deoxyribonucleotide biosynthesis, UDP => dTTP (M00938)
- UDP-GlcNAc biosynthesis, prokaryotes, Fru-6P => UDP-GlcNAc (M00909)
- UDP-MurNAc biosynthesis, Fru-6P => UDP-MurNAc (M00995)
- UDP-GlcA/GalA biosynthesis, UDP-Glc => UDP-GlcA => UDP-GalA (M00999)
- UDP-MurNAc biosynthesis, anhMurNAc => UDP-MurNAc (M00996)
- UDP-Galf biosynthesis, UDP-Glc => UDP-Galf (M01004)
- Methylcitrate cycle (M00982)
- GDP-Man biosynthesis, Fru-6P => GDP-Man (M01000)
